One subsystem of Model Exported from COBRA Toolbox (emilpaulitz/PCM), a genome-scale metabolic model of an organism or community that the file does not name: 9 reactions and 7 genes.

- O2, oxygen + 2 H+, proton + Coproporphyrinogen_III + 0.639149 prot_G00021 -> 2 H2O, water + Protoporphyrinogen_IX + 2 CO2, carbon dioxide in the chloroplast. coproporphyrinogen III oxidase d0 (EC 1.3.3.3), encoded by ATBla_1_1G12410. Rhea 18257, 18258; KEGG R03220; MetaNetX MNXR96880.
- 3 O2, oxygen + Protoporphyrinogen_IX + 2.22153 prot_G01087 -> 3 Hydrogen peroxide + Protoporphyrin in the chloroplast. protoporphyrinogen-IX:oxygen oxidoreductase (EC 1.3.3.4), encoded by ATBla_1_4G11730. Rhea 25576, 25577; KEGG R03222; MetaNetX MNXR195547.
- Protoporphyrin + Fe2+ + 183.091 prot_O04921 -> Heme + 2 H+, proton in the chloroplast. protoheme ferro-lyase (protoporphyrin-forming) (EC 4.98.1.1), encoded by At2g30390. Rhea 22584, 22585; KEGG R00310; MetaNetX MNXR99471.
- Heme + 2 H+, proton + 0.0271164 prot_O04921 -> Protoporphyrin + Fe2+ in the chloroplast. protoheme ferro-lyase (protoporphyrin-forming) (reversible) (EC 4.98.1.1), encoded by At2g30390. Rhea 22584, 22585; KEGG R00310; MetaNetX MNXR99471.
- Protoporphyrin + Fe2+ + 40.071 prot_P42043 -> Heme + 2 H+, proton in the chloroplast. protoheme ferro-lyase (protoporphyrin-forming) (EC 4.98.1.1), encoded by At5g26030. Rhea 22584, 22585; KEGG R00310; MetaNetX MNXR99471.
- Heme + 2 H+, proton + 0.02492 prot_P42043 -> Protoporphyrin + Fe2+ in the chloroplast. protoheme ferro-lyase (protoporphyrin-forming) (reversible) (EC 4.98.1.1), encoded by At5g26030. Rhea 22584, 22585; KEGG R00310; MetaNetX MNXR99471.
- O2, oxygen + 2 H+, proton + Coproporphyrinogen_III + 0.594184 prot_G01169 -> 2 H2O, water + Protoporphyrinogen_IX + 2 CO2, carbon dioxide in the chloroplast. coproporphyrinogen III oxidase d0 (EC 1.3.3.3), encoded by ATBla_1_4G13310. Rhea 18257, 18258; KEGG R03220; MetaNetX MNXR96880.
- 4 H+, proton + Uroporphyrinogen_III + 31.9444 prot_G00557 -> Coproporphyrinogen_III + 4 CO2, carbon dioxide in the chloroplast. uroporphyrinogen III decarboxylase d0 (EC 4.1.1.37), encoded by ATBla_1_2G39650. Rhea 19865, 19866; KEGG R03197; MetaNetX MNXR105140.
- 4 H+, proton + Uroporphyrinogen_III + 33.8906 prot_G00854 -> Coproporphyrinogen_III + 4 CO2, carbon dioxide in the chloroplast. uroporphyrinogen III decarboxylase d0 (EC 4.1.1.37), encoded by ATBla_1_3G24010. Rhea 19865, 19866; KEGG R03197; MetaNetX MNXR105140.

Subsystem: MetaCyc:heme b biosynthesis I (aerobic)